Path2Models BMID000000141457: Arginine and proline metabolism
Organism: Denitrovibrio acetiphilus (strain DSM 12809 / N2460)
43 reactions and 50 genes.
The model assigns no subsystems; reactions are grouped by the KEGG pathway of their KEGG reaction, so a group may be only a fragment of its pathway. Arrows are two-way because the pipeline did not curate directions.

1. 2-(Nomega-L-arginino)succinate arginine-lyase (fumarate-forming), EC 4.3.2.1
   L-argininium(1+) + fumarate(2-) <-> (N(omega)-L-arginino)succinate(1-)  (intracellular)
   Genes: Dacet_2886 or MetaCyc_GHC2_2933_MONOMER

2. L-Citrulline:L-aspartate ligase (AMP-forming), EC 6.3.4.5
   H(+) + diphosphate(3-) + AMP + (N(omega)-L-arginino)succinate(1-) <-> L-citrulline zwitterion + ATP + L-aspartate(1-)  (intracellular)
   Genes: Dacet_0316 or MetaCyc_GHC2_318_MONOMER

3. Carbamoyl-phosphate:L-ornithine carbamoyltransferase, EC 2.1.3.3
   H(+) + L-citrulline zwitterion + phosphate <-> L-ornithinium(1+) + carbamoyl phosphate(2-)  (intracellular)
   Genes: Dacet_0317 or MetaCyc_GHC2_319_MONOMER

4. N2-Acetyl-L-ornithine:L-glutamate N-acetyltransferase, EC 2.3.1.35
   L-ornithinium(1+) + N-acetyl-L-glutamate(2-) <-> N(2)-acetyl-L-ornithine zwitterion + L-glutamate  (intracellular)
   Genes: Dacet_0459 or MetaCyc_GHC2_468_MONOMER

5. N2-Acetyl-L-ornithine:2-oxoglutarate aminotransferase, EC 2.6.1.11
   2-oxoglutarate + N(2)-acetyl-L-ornithine zwitterion <-> 2-acetamido-5-oxopentanoate + L-glutamate  (intracellular)
   Genes: Dacet_0318 or MetaCyc_GHC2_320_MONOMER

6. N-acetyl-L-glutamate-5-semialdehyde:NADP+ 5-oxidoreductase (phosphrylating), EC 1.2.1.38
   H(+) + N-acetyl-L-gamma-glutamyl phosphate(3-) + NADPH <-> 2-acetamido-5-oxopentanoate + NADP(+) + phosphate  (intracellular)
   Genes: Dacet_0460 or MetaCyc_GHC2_469_MONOMER

7. L-Glutamate:NADP+ oxidoreductase (deaminating), EC 1.4.1.13, 1.4.1.2, 1.4.1.3, 1.4.1.4
   H2O + NADP(+) + L-glutamate <-> H(+) + NH4(+) + 2-oxoglutarate + NADPH  (intracellular)
   Genes: Dacet_2178 or Dacet_0223 or Dacet_0860 or Dacet_1550 or Dacet_1669 or MetaCyc_GHC2_224_MONOMER

8. L-glutamate:NAD+ oxidoreductase (deaminating), EC 1.4.1.2, 1.4.1.3, 1.4.1.4
   H2O + NAD(+) + L-glutamate <-> H(+) + NADH(2-) + NH4(+) + 2-oxoglutarate  (intracellular)
   Genes: Dacet_0860 or Dacet_2178 or Dacet_0223 or Dacet_1550 or Dacet_1669 or MetaCyc_GHC2_873_MONOMER

9. L-erythro-4-hydroxyglutamate:2-oxoglutarate aminotransferase, EC 2.6.1.1, 2.6.1.23
   2-oxoglutarate + 4-hydroxy-L-glutamate(1-) <-> L-glutamate + D-4-hydroxy-2-oxoglutarate  (intracellular)
   Genes: Dacet_1550

10. D-4-Hydroxy-2-oxoglutarate glyoxylate-lyase, EC 4.1.1.3, 4.1.2.14, 4.1.3.16
   pyruvate + glyoxylate <-> D-4-hydroxy-2-oxoglutarate  (intracellular)
   Genes: Dacet_1827

11. D-Aspartate:2-oxoglutarate aminotransferase, EC 2.6.1.21
   4-hydroxy-L-glutamate(1-) + oxaloacetate <-> D-4-hydroxy-2-oxoglutarate + D-aspartate(1-)  (intracellular)
   Genes: Dacet_1550

12. L-Glutamate:ammonia ligase (ADP-forming), EC 6.3.1.2
   H(+) + L-glutamine zwitterion + ADP + phosphate <-> NH4(+) + ATP + L-glutamate  (intracellular)
   Genes: Dacet_1687 or MetaCyc_GHC2_1703_MONOMER

13. (S)-1-pyrroline-5-carboxylate:NAD+ oxidoreductase, EC 1.5.1.-, 1.5.1.12
   2 H2O + (S)-1-pyrroline-5-carboxylate + NAD(+) <-> H(+) + NADH(2-) + L-glutamate  (intracellular)
   Genes: Dacet_1509

14. (S)-1-pyrroline-5-carboxylate:NADP+ oxidoreductase, EC 1.5.1.12
   2 H2O + (S)-1-pyrroline-5-carboxylate + NADP(+) <-> H(+) + NADPH + L-glutamate  (intracellular)
   Genes: Dacet_1509 or MetaCyc_GHC2_1522_MONOMER

15. acetyl-CoA:L-glutamate N-acetyltransferase, EC 2.1.4.1, 2.3.1.1
   H(+) + CoA + N-acetyl-L-glutamate(2-) <-> acetyl-CoA(4-) + L-glutamate  (intracellular)
   Genes: Dacet_0459 or Dacet_1409 or MetaCyc_GHC2_468_MONOMER

16. L-Glutamate 5-semialdehyde:NAD+ oxidoreductase, EC 1.5.1.12
   H2O + L-glutamic 5-semialdehyde zwitterion + NAD(+) <-> 2 H(+) + NADH(2-) + L-glutamate  (intracellular)
   Genes: Dacet_1509

17. ATP:L-glutamate 5-phosphotransferase, EC 2.7.2.11
   ATP + L-glutamate <-> L-gamma-glutamyl phosphate(2-) + ADP  (intracellular)
   Genes: Dacet_1888 or MetaCyc_GHC2_1913_MONOMER

18. L-glutamate-5-semialdehyde:NADP+ 5-oxidoreductase (phosphorylating), EC 1.2.1.41
   H(+) + L-gamma-glutamyl phosphate(2-) + NADPH <-> L-glutamic 5-semialdehyde zwitterion + NADP(+) + phosphate  (intracellular)
   Genes: Dacet_1887 or MetaCyc_GHC2_1912_MONOMER

19. L-Ornithine:2-oxo-acid aminotransferase, EC 2.6.1.13
   L-ornithinium(1+) + 2-oxoglutarate <-> L-glutamic 5-semialdehyde zwitterion + L-glutamate  (intracellular)
   Genes: MetaCyc_GHC2_320_MONOMER

20. R03314
   H(+) + H2O + (S)-1-pyrroline-5-carboxylate <-> L-glutamic 5-semialdehyde zwitterion  (intracellular)

21. L-Glutamine amidohydrolase, EC 1.4.1.13, 1.4.7.1, 3.5.1.2, 3.5.1.38, 4.3.3.6, 6.3.5.4, 6.3.5.5
   H2O + L-glutamine zwitterion <-> NH4(+) + L-glutamate  (intracellular)
   Genes: Dacet_1687 or MetaCyc_GHC2_104_MONOMER or MetaCyc_GHC2_224_MONOMER or MetaCyc_GHC2_1436_MONOMER or MetaCyc_GHC2_1577_MONOMER or MetaCyc_GHC2_1685_MONOMER or MetaCyc_GHC2_1959_MONOMER

22. ATP:carbamate phosphotransferase, EC 2.7.2.2
   2 H(+) + carbamoyl phosphate(2-) + ADP <-> CO(2) + NH4(+) + ATP  (intracellular)

23. L-arginine carboxy-lyase (agmatine-forming), EC 4.1.1.19
   H(+) + L-argininium(1+) <-> CO(2) + agmatinium(2+)  (intracellular)
   Genes: Dacet_2595 or MetaCyc_GHC2_2638_MONOMER

24. Agmatine amidinohydrolase, EC 3.5.3.11
   H2O + agmatinium(2+) <-> urea + putrescine  (intracellular)
   Genes: Dacet_2598 or MetaCyc_GHC2_2641_MONOMER

25. L-Arginine amidinohydrolase, EC 3.5.3.1
   H2O + L-argininium(1+) <-> L-ornithinium(1+) + urea  (intracellular)

26. N2-Acetyl-L-ornithine amidohydrolase, EC 3.5.1.14, 3.5.1.16
   H2O + N(2)-acetyl-L-ornithine zwitterion <-> L-ornithinium(1+) + acetate  (intracellular)
   Genes: Dacet_0459 or MetaCyc_GHC2_373_MONOMER

27. carboxyspermidine carboxy-lyase (spermidine-forming), EC 4.1.1.-, 4.1.1.96
   H(+) + carboxyspermidine <-> spermidine(3+) + CO(2)  (intracellular)
   Genes: Dacet_2597

28. carboxynorspermidine carboxy-lyase (norspermidine-forming), EC 4.1.1.-, 4.1.1.96
   H(+) + carboxynorspermidine <-> CO(2) + bis(3-azaniumylpropyl)azanium  (intracellular)
   Genes: Dacet_2597 or MetaCyc_GHC2_2640_MONOMER

29. L-Arginine:oxygen 2-oxidoreductase (decarboxylating), EC 1.13.12.1
   dioxygen + L-argininium(1+) <-> CO(2) + H2O + 4-guanidiniumylbutanamide(1+)  (intracellular)
   Genes: MetaCyc_GHC2_2638_MONOMER

30. 4-Guanidinobutanamide amidohydrolase, EC 3.5.1.4
   H2O + 4-guanidiniumylbutanamide(1+) <-> 4-guanidinobutanoic acid zwitterion + NH4(+)  (intracellular)
   Genes: MetaCyc_GHC2_2462_MONOMER

31. Carbon-dioxide:ammonia ligase (ADP-forming,carbamate-phosphorylating), EC 6.3.4.16
   3 H(+) + carbamoyl phosphate(2-) + 2 ADP + phosphate <-> CO(2) + NH4(+) + H2O + 2 ATP  (intracellular)
   Genes: MetaCyc_GHC2_1436_MONOMER or MetaCyc_GHC2_1577_MONOMER

32. L-Proline:NADP+ 5-oxidoreductase, EC 1.5.1.2
   2 H(+) + (S)-1-pyrroline-5-carboxylate + NADPH <-> L-proline + NADP(+)  (intracellular)
   Genes: Dacet_1517 or Dacet_1508 or MetaCyc_GHC2_1530_MONOMER

33. trans-4-Hydroxy-L-proline:NADP+ 5-oxidoreductase, EC 1.5.1.12, 1.5.1.2
   H(+) + H(+) + NADPH + 1-pyrroline-3-hydroxy-5-carboxylate <-> NADP(+) + trans-4-hydroxy-L-proline zwitterion  (intracellular)
   Genes: Dacet_1517

34. trans-4-Hydroxy-L-proline:NAD+ 5-oxidoreductase, EC 1.5.1.12, 1.5.1.2
   H(+) + H(+) + NADH(2-) + 1-pyrroline-3-hydroxy-5-carboxylate <-> NAD(+) + trans-4-hydroxy-L-proline zwitterion  (intracellular)
   Genes: Dacet_1517

35. trans-4-Hydroxy-L-proline:(acceptor) oxidoreductase, EC 1.5.-.-, 1.5.1.12, 1.5.99.8
   H(+) + FADH2 + 1-pyrroline-3-hydroxy-5-carboxylate <-> trans-4-hydroxy-L-proline zwitterion + FAD  (intracellular)
   Genes: Dacet_1517

36. L-Proline:NAD+ 5-oxidoreductase, EC 1.5.1.2, 1.5.99.8
   H(+) + H(+) + NADH(2-) + (S)-1-pyrroline-5-carboxylate <-> L-proline + NAD(+)  (intracellular)
   Genes: Dacet_1517 or Dacet_1508

37. L-1-Pyrroline-3-hydroxy-5-carboxylate:NAD+ oxidoreductase, EC 1.5.1.-, 1.5.1.12
   2 H2O + NAD(+) + 1-pyrroline-3-hydroxy-5-carboxylate <-> H(+) + NADH(2-) + 4-hydroxy-L-glutamate(1-)  (intracellular)
   Genes: Dacet_1509 or MetaCyc_GHC2_1522_MONOMER

38. L-1-Pyrroline-3-hydroxy-5-carboxylate:NADP+ oxidoreductase, EC 1.5.1.12
   2 H2O + NADP(+) + 1-pyrroline-3-hydroxy-5-carboxylate <-> H(+) + 4-hydroxy-L-glutamate(1-) + NADPH  (intracellular)
   Genes: Dacet_1509

39. L-erythro-4-Hydroxyglutamate:NAD+ oxidoreductase, EC 1.5.1.12, 1.5.99.8
   H2O + L-4-hydroxyglutamate semialdehyde + NAD(+) <-> 2 H(+) + NADH(2-) + 4-hydroxy-L-glutamate(1-)  (intracellular)
   Genes: Dacet_1509 or Dacet_1508

40. N4-Acetylaminobutanal:NAD+ oxidoreductase, EC 1.2.1.3
   2 H(+) + NADH(2-) + 4-acetamidobutanoate <-> 4-acetamidobutanal + H2O + NAD(+)  (intracellular)
   Genes: MetaCyc_GHC2_1082_MONOMER or MetaCyc_GHC2_1640_MONOMER

41. N-succinyl-L-glutamate 5-semialdehyde:NAD+ oxidoreductase, EC 1.2.1.71
   2 H(+) + NADH(2-) + N-(3-carboxylatopropanoyl)-L-glutamate(3-) <-> N-succinyl-L-glutamic 5-semialdehyde(2-) + H2O + NAD(+)  (intracellular)
   Genes: MetaCyc_GHC2_1082_MONOMER or MetaCyc_GHC2_1640_MONOMER

42. L-proline:(acceptor) oxidoreductase, EC 1.5.99.8
   H(+) + AH2 + (S)-1-pyrroline-5-carboxylate <-> L-proline + an oxidized electron acceptor  (intracellular)
   Genes: Dacet_1508 or Dacet_1517 or MetaCyc_GHC2_1521_MONOMER

43. ATP:N-acetyl-L-glutamate 5-phosphotransferase, EC 2.7.2.8
   ATP + N-acetyl-L-glutamate(2-) <-> N-acetyl-L-gamma-glutamyl phosphate(3-) + ADP  (intracellular)
   Genes: Dacet_0443 or MetaCyc_GHC2_452_MONOMER

Genes: Dacet_0316, MetaCyc_GHC2_318_MONOMER, Dacet_2886, MetaCyc_GHC2_2933_MONOMER, Dacet_0860, Dacet_2178, Dacet_0223, Dacet_1550, Dacet_1669, MetaCyc_GHC2_873_MONOMER, MetaCyc_GHC2_224_MONOMER, Dacet_1687, MetaCyc_GHC2_1703_MONOMER, Dacet_1509, MetaCyc_GHC2_1522_MONOMER, Dacet_0317, MetaCyc_GHC2_319_MONOMER, Dacet_0459, Dacet_1409, MetaCyc_GHC2_468_MONOMER, Dacet_0443, MetaCyc_GHC2_452_MONOMER, Dacet_0460, MetaCyc_GHC2_469_MONOMER, Dacet_0318, MetaCyc_GHC2_320_MONOMER, Dacet_1517, Dacet_1508, MetaCyc_GHC2_1530_MONOMER, MetaCyc_GHC2_1521_MONOMER, Dacet_1827, Dacet_2595, MetaCyc_GHC2_2638_MONOMER, Dacet_2598, MetaCyc_GHC2_2641_MONOMER, Dacet_1888, MetaCyc_GHC2_1913_MONOMER, Dacet_1887, MetaCyc_GHC2_1912_MONOMER, Dacet_2597, MetaCyc_GHC2_2640_MONOMER, MetaCyc_GHC2_104_MONOMER, MetaCyc_GHC2_1436_MONOMER, MetaCyc_GHC2_1577_MONOMER, MetaCyc_GHC2_1685_MONOMER, MetaCyc_GHC2_1959_MONOMER, MetaCyc_GHC2_373_MONOMER, MetaCyc_GHC2_1082_MONOMER, MetaCyc_GHC2_1640_MONOMER, MetaCyc_GHC2_2462_MONOMER